A KEGG organism pathway
Organism: Pseudomonas sp. JY-Q (Prokaryotes > Bacteria > other Gammaproteobacteria > Pseudomonas)
The steps and any description are KEGG's general ones. This genome's genes are matched to them by orthology.

Reaction sequence 1
Step 1: Pimeloyl-[acyl-carrier protein] => 8-Amino-7-oxononanoate. Pimeloyl-[acyl-carrier protein] + L-Alanine <=> 8-Amino-7-oxononanoate + Acyl-carrier protein + CO2 (R10124, EC 2.3.1.47). Catalysed by 8-amino-7-oxononanoate synthase: AA098_25765.
Step 2: New starting compound: Pimeloyl-CoA => 8-Amino-7-oxononanoate. Pimeloyl-CoA + L-Alanine <=> 8-Amino-7-oxononanoate + CoA + CO2 (R03210, EC 2.3.1.47). Catalysed by 8-amino-7-oxononanoate synthase: AA098_25765.
Step 3: 8-Amino-7-oxononanoate => 7,8-Diaminononanoate. S-Adenosyl-L-methionine + 8-Amino-7-oxononanoate <=> S-Adenosyl-4-methylthio-2-oxobutanoate + 7,8-Diaminononanoate (R03231, EC 2.6.1.62). Catalysed by adenosylmethionine---8-amino-7-oxononanoate aminotransferase: AA098_02045.
Step 4: 7,8-Diaminononanoate => Dethiobiotin. ATP + 7,8-Diaminononanoate + CO2 <=> ADP + Orthophosphate + Dethiobiotin (R03182, EC 6.3.3.3). Catalysed by dethiobiotin synthetase: AA098_25750.
Step 5: Dethiobiotin => Biotin. Dethiobiotin + Sulfur donor + 2 S-Adenosyl-L-methionine + 2 e- + 2 H+ <=> Biotin + 2 L-Methionine + 2 5'-Deoxyadenosine (R01078, EC 2.8.1.6). Catalysed by biotin synthase: AA098_25770.

Reaction sequence 2 (genes listed for only part of it)
Step 1: Malonyl-[acyl-carrier protein] => Malonyl-[acp] methyl ester. S-Adenosyl-L-methionine + Malonyl-[acyl-carrier protein] <=> S-Adenosyl-L-homocysteine + Malonyl-[acp] methyl ester (R09543, EC 2.1.1.197). Catalysed by malonyl-CoA O-methyltransferase: AA098_25755.
Step 2: Malonyl-[acp] methyl ester => 3-Ketoglutaryl-[acp] methyl ester. Malonyl-[acp] methyl ester + Malonyl-[acyl-carrier protein] <=> 3-Ketoglutaryl-[acp] methyl ester + CO2 + Acyl-carrier protein (R10115, EC 2.3.1.179, 2.3.1.41). Catalysed by 3-oxoacyl-[acyl-carrier-protein] synthase I: AA098_19055; 3-oxoacyl-[acyl-carrier-protein] synthase II: AA098_08295.
Step 3: 3-Ketoglutaryl-[acp] methyl ester => 3-Hydroxyglutaryl-[acp] methyl ester. 3-Ketoglutaryl-[acp] methyl ester + NADPH + H+ <=> 3-Hydroxyglutaryl-[acp] methyl ester + NADP+ (R10116, EC 1.1.1.100). Catalysed by 3-oxoacyl-[acyl-carrier protein] reductase: fabG (AA098_24505), AA098_07910, fabG (AA098_08285), AA098_18020, AA098_11360, AA098_15910.
Step 4: 3-Hydroxyglutaryl-[acp] methyl ester => Enoylglutaryl-[acp] methyl ester. 3-Hydroxyglutaryl-[acp] methyl ester <=> Enoylglutaryl-[acp] methyl ester + H2O (R10117, EC 4.2.1.59). Catalysed by 3-hydroxyacyl-[acyl-carrier-protein] dehydratase: AA098_06330.
Step 5: Enoylglutaryl-[acp] methyl ester => Glutaryl-[acp] methyl ester. Reaction R10118. No gene is listed for this step.
Step 6: Glutaryl-[acp] methyl ester => 3-Ketopimeloyl-[acp] methyl ester. Glutaryl-[acp] methyl ester + Malonyl-[acyl-carrier protein] <=> 3-Ketopimeloyl-[acp] methyl ester + CO2 + Acyl-carrier protein (R10119, EC 2.3.1.179, 2.3.1.41). Catalysed by 3-oxoacyl-[acyl-carrier-protein] synthase I: AA098_19055; 3-oxoacyl-[acyl-carrier-protein] synthase II: AA098_08295.
Step 7: 3-Ketopimeloyl-[acp] methyl ester => 3-Hydroxypimeloyl-[acp] methyl ester. 3-Ketopimeloyl-[acp] methyl ester + NADPH + H+ <=> 3-Hydroxypimeloyl-[acp] methyl ester + NADP+ (R10120, EC 1.1.1.100). Catalysed by 3-oxoacyl-[acyl-carrier protein] reductase: fabG, AA098_07910, AA098_18020, AA098_11360, AA098_15910.
Step 8: 3-Hydroxypimeloyl-[acp] methyl ester => Enoylpimeloyl-[acp] methyl ester. 3-Hydroxypimeloyl-[acp] methyl ester <=> Enoylpimeloyl-[acp] methyl ester + H2O (R10121, EC 4.2.1.59). Catalysed by 3-hydroxyacyl-[acyl-carrier-protein] dehydratase: AA098_06330.
Step 9: Enoylpimeloyl-[acp] methyl ester => Pimeloyl-[acyl-carrier protein] methyl ester. Reaction R10122. No gene is listed for this step.
Step 10: Pimeloyl-[acyl-carrier protein] methyl ester => Pimeloyl-[acyl-carrier protein]. Pimeloyl-[acyl-carrier protein] methyl ester + H2O <=> Pimeloyl-[acyl-carrier protein] + Methanol (R09725, EC 3.1.1.85). Catalysed by pimeloyl-[acyl-carrier protein] methyl ester esterase: AA098_25760.

Further reactions
- 8-Amino-7-(carboxyamino)nonanoate => Dethiobiotin. 8-Amino-7-(carboxyamino)nonanoate + ATP <=> Dethiobiotin + ADP + Orthophosphate (R12934, EC 6.3.3.3). Catalysed by dethiobiotin synthetase: AA098_25750.
- Biotin => Biotinyl-5'-AMP. ATP + Biotin <=> Diphosphate + Biotinyl-5'-AMP (R01074, EC 6.3.4.15). Catalysed by BirA family transcriptional regulator, biotin operon repressor / biotin---[acetyl-CoA-carboxylase] ligase: AA098_25270.
- Biotinyl-5'-AMP => Holo-[carboxylase]. Biotinyl-5'-AMP + Apo-[carboxylase] <=> AMP + Holo-[carboxylase] (R05145, EC 6.3.4.15). Catalysed by BirA family transcriptional regulator, biotin operon repressor / biotin---[acetyl-CoA-carboxylase] ligase: AA098_25270.

Name of this pathway: Biotin metabolism - Pseudomonas sp. JY-Q
KEGG pathway psjy00780
Class: Metabolism > Metabolism of cofactors and vitamins

Modules complete in this genome
- Biotin biosynthesis, pimeloyl-ACP/CoA => biotin (M00123)
